# De Novo Triacylglycerol Biosynthesis TG(8:0/i-16:0/i-12:0) (PW163936)

Organism: Bos taurus
Category: Metabolic
Propagated by homology from PW038553

## Summary
A triglyceride (TG, triacylglycerol, TAG, or triacylglyceride) is an ester derived from glycerol and three fatty acids. Triglycerides are the main constituents of body fat in humans and other animals, as well as vegetable fat. They are also present in the blood to enable the bidirectional transference of adipose fat and blood glucose from the liver, and are a major component of human skin oils. (Wikipedia) De novo biosynthesis of triglycerides is also known as the phosphatidic acid pathway, and it is mainly associated with the liver and adipose tissue. All membrane-localized enzymes are coloured dark green in the image. First, dihydroxyacetone phosphate (or glycerone phosphate) from glycolysis is used by the cytosolic enzyme glycerol-3-phosphate dehydrogenase [NAD(+)] to synthesize sn-glycerol 3-phosphate. Second, the mitochondrial outer membrane enzyme glycerol-3-phosphate acyltransferase esterifies an acyl-group to the sn-1 position of sn-glycerol 3-phosphate to form 1-acyl-sn-glycerol 3-phosphate (lysophosphatidic acid or LPA). The next three steps are localized to the endoplasmic reticulum membrane. The enzyme 1-acyl-sn-glycerol-3-phosphate acyltransferase converts LPA into phosphatidic acid (1,2-diacyl-sn-glycerol 3-phosphate) by esterifying an acyl-group to the sn-2 position of the glycerol backbone. Next, magnesium-dependent phosphatidate phosphatase catalyzes the conversion of phosphatidic acid into diacylglycerol. Last, the enzyme diacylglycerol O-acyltransferase synthesizes triacylglycerol from diacylglycerol and a fatty acyl-CoA.

## Reactions among these elements
1. Dihydroxyacetone phosphate + NADH => Glycerol 3-phosphate + NAD; catalyst: Glycerol-3-phosphate dehydrogenase [NAD(+)], cytoplasmic (GPD1)
2. Octanoyl-CoA + Glycerol 3-phosphate => Coenzyme A + LysoPA(8:0/0:0); catalyst: Glycerol-3-phosphate acyltransferase (GNPAT)
3. LysoPA(8:0/0:0) + Isohexadecanoyl-CoA => Coenzyme A + PA(8:0/i-16:0); catalyst: 1-Acyl-sn-glycerol-3-phosphate acyltransferase (AGPAT1)
4. PA(8:0/i-16:0) + Water => DG(8:0/i-16:0/0:0) + Phosphate; catalyst: Phosphatidate phosphatase
5. DG(8:0/i-16:0/0:0) + Isododecanoyl-CoA => TG(8:0/i-16:0/i-12:0) + Coenzyme A; catalyst: Diacylglycerol O-acyltransferase

## Proteins
Glycerol-3-phosphate dehydrogenase [NAD(+)], cytoplasmic (GPD1, Q5EA88)

## Metabolites
Coenzyme A; DG(8:0/i-16:0/0:0); Dihydroxyacetone phosphate; Glycerol 3-phosphate; Hydrogen Ion; Isododecanoyl-CoA; Isohexadecanoyl-CoA; LysoPA(8:0/0:0); NAD; NADH; Octanoyl-CoA; PA(8:0/i-16:0); Phosphate; TG(8:0/i-16:0/i-12:0); Water